AGORA2 Salmonella enterica subsp enterica serovar Enteritidis str CHS44: Fructose and mannose metabolism
Organism: Salmonella enterica subsp enterica serovar Enteritidis str CHS44
28 reactions and 58 genes.

1. alpha-D-mannosyl-3-phosphoglycerate phosphohydrolase
   2-(alpha-D-Mannosyl)-3-phosphoglycerate + H2O <-> H+ + 2(alpha-D-Mannosyl)-D-glycerate + phosphate  (cytosol)
   Genes: WP_000127031.1

2. ATP:erythritol 4-phosphotransferase
   ATP + Erythritol <-> ADP + D-Erythritol 4-phosphate  (cytosol)
   Genes: SEECHS44_RS29560 or WP_000136809.1

3. Fructose-2, 6-Bisphosphate 2-Phosphatase, EC 3.1.3.46
   beta-D-fructofuranose 2,6-bisphosphate(4-) + H2O -> D-Fructose 6-phosphate + phosphate  (cytosol)
   Genes: SEECHS44_RS29470 or SEECHS44_RS31465 or SEECHS44_RS26825
   KEGG R02731; MetaNetX MNXR99466

4. ADP:D-fructose-6-phosphate 1-phosphotransferase
   ADP + D-Fructose 6-phosphate <-> AMP + D-Fructose 1,6-bisphosphate + H+  (cytosol)
   Genes: WP_001520529.1 or WP_000844728.1 or WP_000350272.1 or SEECHS44_RS37135 or SEECHS44_RS45565

5. mannitol-1-phosphate 5-dehydrogenase, EC 1.1.1.17
   D-Mannitol 1-phosphate + NAD+ <-> D-Fructose 6-phosphate + H+ + NADH  (cytosol)
   Genes: (WP_016699080.1 or SEECHS44_RS45090) or (WP_016699080.1 or SEECHS44_RS45090)
   MetaNetX MNXR83262

6. Mannose-6-Phosphate Isomerase, EC 5.3.1.8
   D-Mannose 6-phosphate <-> D-Fructose 6-phosphate  (cytosol)
   Genes: WP_001170622.1 or SEECHS44_RS42795 or SEECHS44_RS45755 or SEECHS44_RS29635 or SEECHS44_RS26360
   KEGG R01819; MetaNetX MNXR101382

7. sorbitol-6-phosphate dehydrogenase, EC 1.1.1.140
   NAD+ + D-Sorbitol 6-phosphate <-> D-Fructose 6-phosphate + H+ + NADH  (cytosol)
   Genes: SEECHS44_RS34900 or SEECHS44_RS34900
   MetaNetX MNXR84172

8. L-fucose isomerase, EC 5.3.1.25
   L-fucose <-> L-fuculose  (cytosol)
   Genes: WP_000724134.1 or SEECHS44_RS35615
   MetaNetX MNXR2192

9. L-fuculokinase, EC 2.7.1.51
   ATP + L-fuculose -> ADP + L-Fuculose 1-phosphate + H+  (cytosol)
   Genes: WP_000806786.1 or SEECHS44_RS35620
   MetaNetX MNXR2193

10. L-fuculose 1-phosphate aldolase, EC 4.1.2.17
   L-Fuculose 1-phosphate <-> Dihydroxyacetone phosphate + (S)-lactaldehyde  (cytosol)
   Genes: SEECHS44_RS35605 or SEECHS44_RS25670
   MetaNetX MNXR82812

11. D-Fructose 1-Phosphate D-Glyceraldehyde-3-Phosphate-Lyase, EC 4.1.2.13
   D-Fructose 1-phosphate <-> Dihydroxyacetone phosphate + D-Glyceraldehyde  (cytosol)
   Genes: SEECHS44_RS36080
   Rhea 30854; KEGG R02568; MetaNetX MNXR99460

12. Rhamnulose-1-phosphate aldolase, EC 4.1.2.19
   L-Rhamnulose 1-phosphate <-> Dihydroxyacetone phosphate + (S)-lactaldehyde  (cytosol)
   Genes: WP_001179690.1 or SEECHS44_RS29765
   MetaNetX MNXR84117

13. Triokinase, EC 2.7.1.28
   ATP + D-Glyceraldehyde -> ADP + Glyceraldehyde 3-phosphate + H+  (cytosol)
   Genes: WP_000706327.1 or SEECHS44_RS35535 or SEECHS44_RS38565 or WP_000706370.1 or SEECHS44_RS31315 or WP_000706485.1
   KEGG R01059; MetaNetX MNXR104940

14. Fucokinase, EC 2.7.1.52
   ATP + L-fucose -> ADP + L-Fucose 1-phosphate + H+  (cytosol)
   Genes: WP_000091249.1 or SEECHS44_RS43495
   MetaNetX MNXR99595

15. Mannose-1-Phosphate Guanylyltransferase (GDP), EC 2.7.7.22
   GDP + H+ + D-Mannose 1-phosphate -> GDP-alpha-D-mannose(2-) + phosphate  (cytosol)
   Genes: (SEECHS44_RS42795 or SEECHS44_RS26360) or (SEECHS44_RS26360 or SEECHS44_RS42795)
   Rhea 12908; KEGG R00883; MetaNetX MNXR101376

16. GDP-D-Mannose Dehydratase, EC 4.2.1.47
   GDP-alpha-D-mannose(2-) -> GDP-4-dehydro-6-deoxy-alpha-D-mannose(2-) + H2O  (cytosol)
   Genes: SEECHS44_RS42775 or WP_000048160.1
   Rhea 23823; KEGG R00888; MetaNetX MNXR100377

17. GDP-L-Fucose Synthase, EC 1.1.1.271
   GDP-4-dehydro-6-deoxy-alpha-D-mannose(2-) + H+ + NADPH -> GDP-L-fucose(2-) + NADP+  (cytosol)
   Genes: SEECHS44_RS42780
   Rhea 18888; KEGG R05692; MetaNetX MNXR100108

18. Alpha-galactosidase (EC 3.2.1.22)
   H2O + mannotriose (beta-1,4) <-> D-Galactose + Melibiose  (cytosol)
   Genes: SEECHS44_RS40710
   MetaNetX MNXR79744

19. mannitol:NAD+ 1-oxidoreductase
   D-Mannitol + NAD+ <-> H+ + D-Mannose + NADH  (cytosol)
   Genes: WP_000965537.1

20. Hexokinase (D-Mannose:ATP), EC 2.7.1.1, 2.7.1.7
   ATP + D-Mannose -> ADP + H+ + D-Mannose 6-phosphate  (cytosol)
   Rhea 11031; KEGG R01326; MetaNetX MNXR95795

21. Phosphomannomutase, EC 5.4.2.8
   D-Mannose 1-phosphate <-> D-Mannose 6-phosphate  (cytosol)
   Genes: SEECHS44_RS42800 or SEECHS44_RS26355 or WP_001103643.1
   Rhea 11143; KEGG R01818; MetaNetX MNXR101729

22. L-rhamnose isomerase, EC 5.3.1.14
   L-Rhamnose <-> L-Rhamnulose  (cytosol)
   Genes: (SEECHS44_RS29760 or WP_000211478.1) or (WP_000211478.1 or SEECHS44_RS29760)
   MetaNetX MNXR4630

23. rhamnulokinase, EC 2.7.1.5
   ATP + L-Rhamnulose -> ADP + H+ + L-Rhamnulose 1-phosphate  (cytosol)
   Genes: WP_000143967.1 or SEECHS44_RS29755
   MetaNetX MNXR4631

24. D-Sorbitol Dehydrogenase (D-Fructose Producing), EC 1.1.1.14, 1.1.1.15
   NAD+ + D-glucitol -> D-Fructose + H+ + NADH  (cytosol)
   KEGG R00875; MetaNetX MNXR104283

25. Hexokinase (D-Fructose:ATP), EC 2.7.1.1, 2.7.1.4
   ATP + D-Fructose -> ADP + D-Fructose 6-phosphate + H+  (cytosol)
   Genes: WP_001219273.1 or SEECHS44_RS29655
   KEGG R00867; MetaNetX MNXR100614

26. Ketohexokinase, EC 2.7.1.3
   ATP + D-Fructose -> ADP + D-Fructose 1-phosphate + H+  (cytosol)
   Genes: SEECHS44_RS32870
   Rhea 18148; KEGG R00866; MetaNetX MNXR100936

27. xylose isomerase, EC 5.3.1.5
   D-glucose <-> D-Fructose  (cytosol)
   Genes: (WP_001149563.1 or SEECHS44_RS44965) or (SEECHS44_RS28795 or WP_000790036.1)
   MetaNetX MNXR93649

28. salicylaldehyde:NAD+ oxidoreductase
   H2O + NAD+ + Salicylaldehyde <-> 2 H+ + NADH + Salicylic acid, o-Hydroxybenzoic acid  (cytosol)
   Genes: SEECHS44_RS44350 or WP_001289141.1 or WP_000799940.1

Genes: WP_001520529.1, WP_000844728.1, WP_000350272.1, SEECHS44_RS37135, SEECHS44_RS45565, WP_000127031.1, SEECHS44_RS29560, WP_000136809.1, SEECHS44_RS36080, SEECHS44_RS29470, SEECHS44_RS31465, SEECHS44_RS26825, WP_000724134.1, SEECHS44_RS35615, WP_000806786.1, SEECHS44_RS35620, SEECHS44_RS35605, SEECHS44_RS25670, WP_000091249.1, SEECHS44_RS43495, SEECHS44_RS42780, SEECHS44_RS42775, WP_000048160.1, WP_001219273.1, SEECHS44_RS29655, SEECHS44_RS32870, WP_016699080.1, SEECHS44_RS45090, SEECHS44_RS42795, SEECHS44_RS26360, WP_001170622.1, SEECHS44_RS45755, SEECHS44_RS29635, SEECHS44_RS40710, WP_000965537.1, SEECHS44_RS42800, SEECHS44_RS26355, WP_001103643.1, SEECHS44_RS29760, WP_000211478.1, WP_000143967.1, SEECHS44_RS29755, WP_001179690.1, SEECHS44_RS29765, SEECHS44_RS34900, SEECHS44_RS44350, WP_001289141.1, WP_000799940.1, WP_000706327.1, SEECHS44_RS35535, SEECHS44_RS38565, WP_000706370.1, SEECHS44_RS31315, WP_000706485.1, WP_001149563.1, SEECHS44_RS44965, SEECHS44_RS28795, WP_000790036.1